Steroid degradation - Mycolicibacterium sp. ELW1
KEGG pathway myce00984
Organism: Mycolicibacterium sp. ELW1
Genes are placed on KEGG's reference pathway by orthology. The organism may not use every step.
Only part of this genome's gene assignments is listed here.
Class: Metabolism > Xenobiotics biodegradation and metabolism

Reactions
(3aS,4S,5R,7aS)-5-Hydroxy-7a-methyl-1-oxooctahydro-1H-indene-4-carboxyl-CoA <=> (7aS)-7a-Methyl-1,5-dioxo-2,3,5,6,7,7a-hexahydro-1H-indene-4-carboxyl-CoA (R13480). Catalysed by acyl-CoA dehydrogenase: ipdC (ACRDU6_29385).
(3R)-2-(2-carboxyethyl)-3-methyl-6-oxocyclohex-1-ene-1-carboxyl-CoA => 9-Carboxy-6-methyl-3,7-dioxononanoyl-CoA. (3R)-2-(2-carboxyethyl)-3-methyl-6-oxocyclohex-1-ene-1-carboxyl-CoA + H2O <=> 9-Carboxy-6-methyl-3,7-dioxononanoyl-CoA (R13482, EC 4.1.-.-). Catalysed by COCHEA-CoA hydrolase beta subunit: ipdB (ACRDU6_29380).
